Carnobacterium_maltaromaticum_S44_bc39_testmultiplegenomes (TheMEMOLab/SalmonMicrobialGenomeAtlas_SMGA), a genome-scale metabolic model of Carnobacterium maltaromaticum: subsystems with one or two reactions
The model file names no subsystems; reactions are grouped by the subsystem or pathway that their identifiers have in BiGG, VMH, KEGG or MetaCyc, so a group may be only a fragment of its pathway.

1. diphosphate phosphohydrolase, EC 3.6.1.1
   H2O + Diphosphate -> 2 Phosphate + H+  (cytosol)
   Genes: Carnobacterium_maltaromaticum_S44_bc39__testmultiplegenomes.RAST.CDS.3068 or Carnobacterium_maltaromaticum_S44_bc39__testmultiplegenomes.RAST.CDS.2418 or Carnobacterium_maltaromaticum_S44_bc39__testmultiplegenomes.RAST.CDS.1906
Subsystem: (aminomethyl)phosphonate degradation

1. Fe2 plus NAD plus oxidoreductase, EC 1.16.1.7
   H+ + Nicotinamide adenine dinucleotide + 2 Fe2+ <-> Nicotinamide adenine dinucleotide - reduced + 2 Iron (Fe3+)  (cytosol)
   Genes: unknown gene
Subsystem: iron reduction and absorption

1. ATP riboflavin 5 phosphotransferase, EC 2.7.1.26
   ATP + Riboflavin <-> ADP + H+ + FMN  (cytosol)
   Genes: Carnobacterium_maltaromaticum_S44_bc39__testmultiplegenomes.RAST.CDS.2228
2. ATP FMN adenylyltransferase, EC 2.7.7.2
   ATP + FMN -> Diphosphate + Flavin adenine dinucleotide oxidized  (cytosol)
   Genes: Carnobacterium_maltaromaticum_S44_bc39__testmultiplegenomes.RAST.CDS.2228
Subsystem: Riboflavin metabolism

1. pyruvate NAD plus 2 oxidoreductase CoA acetylating, EC 1.2.1.-, 1.2.1.M10, 1.2.4.1
   Pyruvate + Nicotinamide adenine dinucleotide + Coenzyme A -> CO2 + Nicotinamide adenine dinucleotide - reduced + Acetyl-CoA  (cytosol)
   Genes: Carnobacterium_maltaromaticum_S44_bc39__testmultiplegenomes.RAST.CDS.1605 or Carnobacterium_maltaromaticum_S44_bc39__testmultiplegenomes.RAST.CDS.1606 or (Carnobacterium_maltaromaticum_S44_bc39__testmultiplegenomes.RAST.CDS.1612 or Carnobacterium_maltaromaticum_S44_bc39__testmultiplegenomes.RAST.CDS.1614 or Carnobacterium_maltaromaticum_S44_bc39__testmultiplegenomes.RAST.CDS.1613) or (Carnobacterium_maltaromaticum_S44_bc39__testmultiplegenomes.RAST.CDS.1610 or Carnobacterium_maltaromaticum_S44_bc39__testmultiplegenomes.RAST.CDS.1609 or Carnobacterium_maltaromaticum_S44_bc39__testmultiplegenomes.RAST.CDS.1607 or Carnobacterium_maltaromaticum_S44_bc39__testmultiplegenomes.RAST.CDS.1611)
Subsystem: pyruvate fermentation to acetate and lactate I

1. pyruvate carboxy lyase acetaldehyde forming, EC 4.1.1.1
   H+ + Pyruvate -> CO2 + Acetaldehyde  (cytosol)
   Genes: Carnobacterium_maltaromaticum_S44_bc39__testmultiplegenomes.RAST.CDS.613
Subsystem: pyruvate fermentation to ethanol II

1. acetaldehyde NAD plus oxidoreductase CoA acetylating, EC 1.2.1.10
   Nicotinamide adenine dinucleotide + Coenzyme A + Acetaldehyde <-> H+ + Nicotinamide adenine dinucleotide - reduced + Acetyl-CoA  (cytosol)
   Genes: (Carnobacterium_maltaromaticum_S44_bc39__testmultiplegenomes.RAST.CDS.1764 or Carnobacterium_maltaromaticum_S44_bc39__testmultiplegenomes.RAST.CDS.2428 or Carnobacterium_maltaromaticum_S44_bc39__testmultiplegenomes.RAST.CDS.643 or Carnobacterium_maltaromaticum_S44_bc39__testmultiplegenomes.RAST.CDS.1763 or Carnobacterium_maltaromaticum_S44_bc39__testmultiplegenomes.RAST.CDS.177) or (Carnobacterium_maltaromaticum_S44_bc39__testmultiplegenomes.RAST.CDS.553 or Carnobacterium_maltaromaticum_S44_bc39__testmultiplegenomes.RAST.CDS.554 or Carnobacterium_maltaromaticum_S44_bc39__testmultiplegenomes.RAST.CDS.2428)
2. L Phenylalanine 2 oxoglutarate aminotransferase, EC 2.6.1.1, 2.6.1.5, 2.6.1.57
   2-Oxoglutarate + L-Phenylalanine <-> L-Glutamate + Phenylpyruvate  (cytosol)
   Genes: Carnobacterium_maltaromaticum_S44_bc39__testmultiplegenomes.RAST.CDS.376 or Carnobacterium_maltaromaticum_S44_bc39__testmultiplegenomes.RAST.CDS.1841 or Carnobacterium_maltaromaticum_S44_bc39__testmultiplegenomes.RAST.CDS.377 or Carnobacterium_maltaromaticum_S44_bc39__testmultiplegenomes.RAST.CDS.378 or Carnobacterium_maltaromaticum_S44_bc39__testmultiplegenomes.RAST.CDS.2328
Subsystem: Phenylalanine metabolism

1. acetyl CoA phosphate acetyltransferase, EC 2.3.1.8
   Phosphate + Acetyl-CoA <-> Coenzyme A + Acetyl phosphate  (cytosol)
   Genes: Carnobacterium_maltaromaticum_S44_bc39__testmultiplegenomes.RAST.CDS.711
2. ATP acetate phosphotransferase, EC 2.7.2.1, 2.7.2.15
   ATP + Acetate <-> ADP + Acetyl phosphate  (cytosol)
   Genes: Carnobacterium_maltaromaticum_S44_bc39__testmultiplegenomes.RAST.CDS.1531 or Carnobacterium_maltaromaticum_S44_bc39__testmultiplegenomes.RAST.CDS.1532 or Carnobacterium_maltaromaticum_S44_bc39__testmultiplegenomes.RAST.CDS.1533
Subsystem: Taurine and hypotaurine metabolism

1. Acetyl CoA acetyl CoA C acetyltransferase, EC 2.3.1.9
   2 Acetyl-CoA -> Coenzyme A + Acetoacetyl-CoA  (cytosol)
   Genes: Carnobacterium_maltaromaticum_S44_bc39__testmultiplegenomes.RAST.CDS.3722 or Carnobacterium_maltaromaticum_S44_bc39__testmultiplegenomes.RAST.CDS.3722
Subsystem: Fatty Acid Degradation

1. superoxide superoxide oxidoreductase, EC 1.15.1.1
   O2 + Hydrogen peroxide -> 2 H+ + 2 Superoxide anion  (cytosol)
   Genes: Carnobacterium_maltaromaticum_S44_bc39__testmultiplegenomes.RAST.CDS.2413
Subsystem: superoxide radicals degradation

1. ATP thiamine diphosphotransferase, EC 2.7.6.2
   ATP + Thiamin -> H+ + Thiamine diphosphate + AMP  (cytosol)
   Genes: Carnobacterium_maltaromaticum_S44_bc39__testmultiplegenomes.RAST.CDS.1730 or Carnobacterium_maltaromaticum_S44_bc39__testmultiplegenomes.RAST.CDS.1731
Subsystem: Thiamine metabolism

1. D glucose 6 phosphate NADP plus 1 oxidoreductase, EC 1.1.1.363, 1.1.1.49
   Nicotinamide adenine dinucleotide phosphate + D-Glucose 6-phosphate -> H+ + Nicotinamide adenine dinucleotide phosphate - reduced + 6-phospho-D-glucono-1,5-lactone  (cytosol)
   Genes: Carnobacterium_maltaromaticum_S44_bc39__testmultiplegenomes.RAST.CDS.2416
Subsystem: pentose phosphate pathway (oxidative branch) I

1. propanoyl CoA NADP plus 2 oxidoreductase, EC 1.3.1.-, 1.3.1.84
   Nicotinamide adenine dinucleotide phosphate - reduced + Propenoyl-CoA <-> Nicotinamide adenine dinucleotide phosphate + Propanoyl-CoA  (cytosol)
   Genes: Carnobacterium_maltaromaticum_S44_bc39__testmultiplegenomes.RAST.CDS.3354
Subsystem: Carbon fixation pathways in prokaryotes

1. Phosphoenolpyruvate glycerone phosphotransferase, EC 2.7.1.121
   Phosphoenolpyruvate + Dihydroxyacetone <-> Pyruvate + Dihydroxyacetone phosphate  (cytosol)
   Genes: Carnobacterium_maltaromaticum_S44_bc39__testmultiplegenomes.RAST.CDS.2716 or Carnobacterium_maltaromaticum_S44_bc39__testmultiplegenomes.RAST.CDS.4268 or Carnobacterium_maltaromaticum_S44_bc39__testmultiplegenomes.RAST.CDS.4268 or Carnobacterium_maltaromaticum_S44_bc39__testmultiplegenomes.RAST.CDS.4269 or (Carnobacterium_maltaromaticum_S44_bc39__testmultiplegenomes.RAST.CDS.4264 or Carnobacterium_maltaromaticum_S44_bc39__testmultiplegenomes.RAST.CDS.4265 or Carnobacterium_maltaromaticum_S44_bc39__testmultiplegenomes.RAST.CDS.4270 or Carnobacterium_maltaromaticum_S44_bc39__testmultiplegenomes.RAST.CDS.4271)
Subsystem: glycerol degradation V

1. D Fructose 6 phosphate D glyceraldehyde 3 phosphate glycolaldehyde transferase, EC 2.2.1.1
   D-Fructose 6-phosphate + Glyceraldehyde 3-phosphate <-> D-Xylulose 5-phosphate + D-Erythrose 4-phosphate  (cytosol)
   Genes: Carnobacterium_maltaromaticum_S44_bc39__testmultiplegenomes.RAST.CDS.2276 or Carnobacterium_maltaromaticum_S44_bc39__testmultiplegenomes.RAST.CDS.2277
2. Sedoheptulose 1 7 bisphosphate D glyceraldehyde 3 phosphate lyase, EC 4.1.2.-, 4.1.2.13
   Sedoheptulose 1,7-bisphosphate <-> Dihydroxyacetone phosphate + D-Erythrose 4-phosphate  (cytosol)
   Genes: Carnobacterium_maltaromaticum_S44_bc39__testmultiplegenomes.RAST.CDS.225 or Carnobacterium_maltaromaticum_S44_bc39__testmultiplegenomes.RAST.CDS.224
Subsystem: Carbon fixation in photosynthetic organisms

1. biotin CoA ligase AMP forming, EC 6.2.1.11, 6.3.4.10, 6.3.4.11
   ATP + Biotin -> Diphosphate + Biotinyl 5 AMP  (cytosol)
   Genes: Carnobacterium_maltaromaticum_S44_bc39__testmultiplegenomes.RAST.CDS.1666
2. Biotinyl 5 AMP apo carboxylase ligase AMP forming, EC 6.3.4.10, 6.3.4.11, 6.3.4.15
   Biotinyl 5 AMP + Apocarboxylase (Lys residue) <-> H+ + AMP + Holocarboxylase (biotin covalent bound to Lys residue of apoC)  (cytosol)
   Genes: Carnobacterium_maltaromaticum_S44_bc39__testmultiplegenomes.RAST.CDS.1666
Subsystem: Biotin metabolism

1. L histidine ammonia lyase urocanate forming, EC 4.3.1.3
   L-Histidine -> Ammonium + Urocanate  (cytosol)
   Genes: Carnobacterium_maltaromaticum_S44_bc39__testmultiplegenomes.RAST.CDS.1048 or Carnobacterium_maltaromaticum_S44_bc39__testmultiplegenomes.RAST.CDS.1049
Subsystem: Histidine metabolism

1. Butanoyl CoA acetoacetate CoA transferase, EC 2.8.3.9
   Acetoacetyl-CoA + Butyrate (n-C4:0) -> Butanoyl-CoA + Acetoacetate  (cytosol)
   Genes: Carnobacterium_maltaromaticum_S44_bc39__testmultiplegenomes.RAST.CDS.1045 or Carnobacterium_maltaromaticum_S44_bc39__testmultiplegenomes.RAST.CDS.1044
2. R04175
   6-Amino-2-oxohexanoate -> H2O + H+ + Delta1-Piperideine-2-carboxylate  (cytosol)
   Genes: unknown gene
Subsystem: Lysine degradation

1. R01647, EC 4.1.2.-
   2,4-Dihydroxyhept-2-enedioate -> Pyruvate + Succinic semialdehyde  (cytosol)
   Genes: Carnobacterium_maltaromaticum_S44_bc39__testmultiplegenomes.RAST.CDS.2622
Subsystem: Tyrosine metabolism

1. ATP Sedoheptulose 7 phosphate 1 phosphotransferase, EC 2.7.1.11
   ATP + Sedoheptulose 7-phosphate -> ADP + H+ + Sedoheptulose 1,7-bisphosphate  (cytosol)
   Genes: Carnobacterium_maltaromaticum_S44_bc39__testmultiplegenomes.RAST.CDS.1786
Subsystem: sedoheptulose bisphosphate bypass

1. acetyl CoA acetoacetyl CoA C acetyltransferase thioester hydrolysing carboxymethyl forming, EC 2.3.3.10, 4.1.3.5
   H2O + Acetyl-CoA + Acetoacetyl-CoA -> H+ + Coenzyme A + Hydroxymethylglutaryl CoA  (cytosol)
   Genes: Carnobacterium_maltaromaticum_S44_bc39__testmultiplegenomes.RAST.CDS.3723
Subsystem: Synthesis and degradation of ketone bodies

1. L Aspartate 4 semialdehyde hydro lyase adding pyruvate and cyclizing, EC 4.2.1.52
   Pyruvate + L-Aspartate 4-semialdehyde -> 2 H2O + H+ + 2,3-Dihydrodipicolinate  (cytosol)
   Genes: Carnobacterium_maltaromaticum_S44_bc39__testmultiplegenomes.RAST.CDS.1672
Subsystem: L-lysine biosynthesis I

1. 4 Carboxymuconolactone carboxy lyase, EC 4.1.1.44
   H+ + 2c25dho -> CO2 + 5-Oxo-4,5-dihydrofuran-2-acetate  (cytosol)
   Genes: Carnobacterium_maltaromaticum_S44_bc39__testmultiplegenomes.RAST.CDS.1760 or Carnobacterium_maltaromaticum_S44_bc39__testmultiplegenomes.RAST.CDS.1759 or Carnobacterium_maltaromaticum_S44_bc39__testmultiplegenomes.RAST.CDS.1119
2. 4 carboxymethylbut 3 en 4 olide enol lactonohydrolase, EC 3.1.1.24
   H2O + 5-Oxo-4,5-dihydrofuran-2-acetate -> H+ + 3-Oxoadipate  (cytosol)
   Genes: Carnobacterium_maltaromaticum_S44_bc39__testmultiplegenomes.RAST.CDS.4188
Subsystem: Benzoate degradation

1. R04293
   2 Amino 3 carboxymuconate semialdehyde -> H2O + Quinolinate  (cytosol)
   Genes: unknown gene
Subsystem: Tryptophan metabolism

1. Farnesyl diphosphate Isopentenyl diphosphate farnesyl cistransferase, EC 2.5.1.-
   Isopentenyl diphosphate + Farnesyl diphosphate -> H+ + Diphosphate + Trans,trans,cis-Geranylgeranyl diphosphate  (cytosol)
   Genes: Carnobacterium_maltaromaticum_S44_bc39__testmultiplegenomes.RAST.CDS.2252 or Carnobacterium_maltaromaticum_S44_bc39__testmultiplegenomes.RAST.CDS.2251
Subsystem: rubber biosynthesis

1. UDP N acetyl D mannosamine N acetyl beta D glucosaminyldiphosphoundecaprenol beta 1 4 N acetylmannosaminyltransferase, EC 2.4.1.187
   UDP-N-acetyl-D-mannosamine + Undecaprenyl diphospho N-acetyl-glucosamine <-> UDP + acbdma14gapuc  (cytosol)
   Genes: Carnobacterium_maltaromaticum_S44_bc39__testmultiplegenomes.RAST.CDS.22 or Carnobacterium_maltaromaticum_S44_bc39__testmultiplegenomes.RAST.CDS.23
Subsystem: poly(ribitol phosphate) wall teichoic acid biosynthesis I (B. subtilis)

1. FMNH2 NADP plus oxidoreductase, EC 1.5.1.-, 1.5.1.29, 1.5.1.38
   2 H+ + Nicotinamide adenine dinucleotide phosphate - reduced + FMN -> Nicotinamide adenine dinucleotide phosphate + Reduced FMN  (cytosol)
   Genes: Carnobacterium_maltaromaticum_S44_bc39__testmultiplegenomes.RAST.CDS.2100 or Carnobacterium_maltaromaticum_S44_bc39__testmultiplegenomes.RAST.CDS.2099
Subsystem: Butirosin and neomycin biosynthesis

1. S hydroxymethylglutathione NADP plus oxidoreductase, EC 1.1.1.284
   Nicotinamide adenine dinucleotide phosphate + Hydroxymethylglutathione <-> H+ + Nicotinamide adenine dinucleotide phosphate - reduced + S-Formylglutathione  (cytosol)
   Genes: Carnobacterium_maltaromaticum_S44_bc39__testmultiplegenomes.RAST.CDS.466
Subsystem: formaldehyde oxidation II (glutathione-dependent)

1. adenosine 3 5 bisphosphate sulfite oxidized thioredoxin oxidoreductase 3 phosphoadenosine 5 phosphosulfate forming, EC 1.8.4.8
   Reduced thioredoxin + 3'-Phosphoadenylyl sulfate -> H+ + Adenosine 3',5'-bisphosphate + Oxidized thioredoxin + Sulfite  (cytosol)
   Genes: Carnobacterium_maltaromaticum_S44_bc39__testmultiplegenomes.RAST.CDS.2582 or Carnobacterium_maltaromaticum_S44_bc39__testmultiplegenomes.RAST.CDS.2752
Subsystem: Sulfur metabolism

1. geranylgeranyl diphosphate isopentenyl diphosphate transtransferase, EC 2.5.1.81
   Isopentenyl diphosphate + Geranylgeranyl diphosphate -> H+ + Diphosphate + All trans Pentaprenyl diphosphate  (cytosol)
   Genes: Carnobacterium_maltaromaticum_S44_bc39__testmultiplegenomes.RAST.CDS.4064 or Carnobacterium_maltaromaticum_S44_bc39__testmultiplegenomes.RAST.CDS.4065
Subsystem: ophiobolin F biosynthesis

1. D glucose transport in via proton symport
   D-Glucose [extracellular space] + H+ [extracellular space] -> H+ [cytosol] + D-Glucose [cytosol]
   Genes: Carnobacterium_maltaromaticum_S44_bc39__testmultiplegenomes.RAST.CDS.993
Subsystem: 1,3-propanediol biosynthesis (engineered)

1. RXN0 1683cemaizeexpGLYCEROL
   Glycerol [cytosol] <-> Glycerol [extracellular space]
   Genes: Carnobacterium_maltaromaticum_S44_bc39__testmultiplegenomes.RAST.CDS.1267 or Carnobacterium_maltaromaticum_S44_bc39__testmultiplegenomes.RAST.CDS.82
Subsystem: glycerol degradation I

1. acyl coenzyme A ligase, EC 6.2.1.3
   ATP + Coenzyme A + Tetradecanoate (n-C14:0) -> H+ + Diphosphate + AMP + Tetradecanoyl-CoA (n-C14:0CoA)  (cytosol)
   Genes: Carnobacterium_maltaromaticum_S44_bc39__testmultiplegenomes.RAST.CDS.212
2. acyl coenzyme A ligase, EC 6.2.1.3
   ATP + Coenzyme A + Octadecanoate (n-C18:0) -> H+ + Diphosphate + AMP + Stearoyl-CoA (n-C18:0CoA)  (cytosol)
   Genes: Carnobacterium_maltaromaticum_S44_bc39__testmultiplegenomes.RAST.CDS.212
Subsystem: long-chain fatty acid activation

1. S ribosylhomocysteine lyase, EC 4.4.1.21
   S-Ribosyl-L-homocysteine -> 4,5-dihydroxy-2,3-pentanedione + L-Homocysteine  (cytosol)
   Genes: Carnobacterium_maltaromaticum_S44_bc39__testmultiplegenomes.RAST.CDS.83
Subsystem: S-adenosyl-L-methionine cycle I

1. R07677, EC 3.1.1.-
   H2O + L-ascorbate-6-phosphate -> 3-keto-L-gulonate-6-phosphate  (cytosol)
   Genes: Carnobacterium_maltaromaticum_S44_bc39__testmultiplegenomes.RAST.CDS.1648
Subsystem: Ascorbate and aldarate metabolism

1. ATP lipoate adenylyltransferase, EC 2.7.7.63
   ATP + Lipoate -> Diphosphate + Lipoyl-AMP(1-)  (cytosol)
   Genes: Carnobacterium_maltaromaticum_S44_bc39__testmultiplegenomes.RAST.CDS.3272 or Carnobacterium_maltaromaticum_S44_bc39__testmultiplegenomes.RAST.CDS.2688 or Carnobacterium_maltaromaticum_S44_bc39__testmultiplegenomes.RAST.CDS.3273
2. ATP lipoate adenylyltransferase, EC 2.7.7.63
   ATP + Lipoate -> Diphosphate + Lipoyl-AMP(1-)  (cytosol)
   Genes: Carnobacterium_maltaromaticum_S44_bc39__testmultiplegenomes.RAST.CDS.3272 or Carnobacterium_maltaromaticum_S44_bc39__testmultiplegenomes.RAST.CDS.2688 or Carnobacterium_maltaromaticum_S44_bc39__testmultiplegenomes.RAST.CDS.3273
Subsystem: Lipoic acid metabolism

1. acyl acyl carrier protein synthetase n C10 0, EC 6.2.1.20
   ATP + ACP + Decanoate (n-C10:0) -> H+ + Diphosphate + AMP + Decanoyl-ACP (n-C10:0ACP)  (cytosol)
   Genes: Carnobacterium_maltaromaticum_S44_bc39__testmultiplegenomes.RAST.CDS.2374 or Carnobacterium_maltaromaticum_S44_bc39__testmultiplegenomes.RAST.CDS.1745
Subsystem: 9-decynoate biosynthesis

1. UDP N acetyl D glucosamine undecaprenyl phosphate N acetyl D glucosamine phosphotransferase, EC 2.7.8.33
   UDP-N-acetyl-D-glucosamine + Undecaprenyl phosphate <-> UMP + Undecaprenyl diphospho N-acetyl-glucosamine  (cytosol)
   Genes: Carnobacterium_maltaromaticum_S44_bc39__testmultiplegenomes.RAST.CDS.3116 or Carnobacterium_maltaromaticum_S44_bc39__testmultiplegenomes.RAST.CDS.3117
Subsystem: enterobacterial common antigen biosynthesis

1. 1 4 dihydroxy 2 naphthoate octaprenyltransferase, EC 2.5.1.74
   1,4-Dihydroxy-2-naphthoate + All-trans-Octaprenyl diphosphate -> Diphosphate + CO2 + 2-Demethylmenaquinol 8  (cytosol)
   Genes: Carnobacterium_maltaromaticum_S44_bc39__testmultiplegenomes.RAST.CDS.1250 or Carnobacterium_maltaromaticum_S44_bc39__testmultiplegenomes.RAST.CDS.4055 or Carnobacterium_maltaromaticum_S44_bc39__testmultiplegenomes.RAST.CDS.4056 or Carnobacterium_maltaromaticum_S44_bc39__testmultiplegenomes.RAST.CDS.1094
2. ADOMET DMK METHYLTRANSFER RXNc, EC 2.1.1.163
   S-Adenosyl-L-methionine + 2-Demethylmenaquinol 8 <-> H+ + S-Adenosyl-L-homocysteine + Menaquinol 8  (cytosol)
   Genes: Carnobacterium_maltaromaticum_S44_bc39__testmultiplegenomes.RAST.CDS.700 or Carnobacterium_maltaromaticum_S44_bc39__testmultiplegenomes.RAST.CDS.701
Subsystem: superpathway of chorismate metabolism

1. RXN0 2461cp
   L-Ascorbate [extracellular space] + Phosphoenolpyruvate [cytosol] <-> Pyruvate [cytosol] + L-ascorbate-6-phosphate [cytosol]
   Genes: (Carnobacterium_maltaromaticum_S44_bc39__testmultiplegenomes.RAST.CDS.1650 or Carnobacterium_maltaromaticum_S44_bc39__testmultiplegenomes.RAST.CDS.1649) or Carnobacterium_maltaromaticum_S44_bc39__testmultiplegenomes.RAST.CDS.1651 or Carnobacterium_maltaromaticum_S44_bc39__testmultiplegenomes.RAST.CDS.1652
Subsystem: L-ascorbate degradation I (bacterial, anaerobic)

1. F1 ATPase, EC 3.6.3.14, 7.1.2.2
   ADP [cytosol] + Phosphate [cytosol] + 4 H+ [extracellular space] <-> ATP [cytosol] + H2O [cytosol] + 3 H+ [cytosol]
   Genes: Carnobacterium_maltaromaticum_S44_bc39__testmultiplegenomes.RAST.CDS.961 or Carnobacterium_maltaromaticum_S44_bc39__testmultiplegenomes.RAST.CDS.960 or (Carnobacterium_maltaromaticum_S44_bc39__testmultiplegenomes.RAST.CDS.965 and Carnobacterium_maltaromaticum_S44_bc39__testmultiplegenomes.RAST.CDS.967 and (Carnobacterium_maltaromaticum_S44_bc39__testmultiplegenomes.RAST.CDS.963 or Carnobacterium_maltaromaticum_S44_bc39__testmultiplegenomes.RAST.CDS.964) and Carnobacterium_maltaromaticum_S44_bc39__testmultiplegenomes.RAST.CDS.966 and Carnobacterium_maltaromaticum_S44_bc39__testmultiplegenomes.RAST.CDS.962) or Carnobacterium_maltaromaticum_S44_bc39__testmultiplegenomes.RAST.CDS.959
Subsystem: ATP biosynthesis

1. sn glycerol 3 phosphate ubiquinone 8 oxidoreductase, EC 1.1.5.3, 1.1.99.5
   Glycerol 3-phosphate + Ubiquinone-8 -> Dihydroxyacetone phosphate + Ubiquinol-8  (cytosol)
   Genes: Carnobacterium_maltaromaticum_S44_bc39__testmultiplegenomes.RAST.CDS.1271
2. anaerobic glycerol 3 phosphate dehydrogenase, EC 1.1.5.3, 1.1.99.5
   Glycerol 3-phosphate + 2-Demethylmenaquinone 8 -> Dihydroxyacetone phosphate + 2-Demethylmenaquinol 8  (cytosol)
   Genes: Carnobacterium_maltaromaticum_S44_bc39__testmultiplegenomes.RAST.CDS.1271
Subsystem: glycerol-3-phosphate to cytochrome bo oxidase electron transfer

1. RXN0 5118c, EC 2.4.-.-
   3 H+ + ADP-L-glycero-D-manno-heptose + KDO(2)-lipid (A) -> ADP + Heptosyl-kdo2-lipidA  (cytosol)
   Genes: unknown gene
2. RXN0 5061c, EC 2.-.-.-
   ADP-L-glycero-D-manno-heptose + Heptosyl-kdo2-lipidA -> ADP + Heptosyl-heptosyl-kdo2-lipidA  (cytosol)
   Genes: unknown gene
Subsystem: Lipid A-core biosynthesis (E. coli K-12)

1. DLACTDEHYDROGFAD RXNcmetaexpCPD 9956, EC 1.1.-.-, 1.1.2.4, 1.1.5.-
   D-Lactate + Ubiquinone-8 -> Pyruvate + Ubiquinol-8  (cytosol)
   Genes: Carnobacterium_maltaromaticum_S44_bc39__testmultiplegenomes.RAST.CDS.71 or Carnobacterium_maltaromaticum_S44_bc39__testmultiplegenomes.RAST.CDS.70
Subsystem: superpathway of methylglyoxal degradation

1. dihydronicotinamide adenine dinucleotide coenzyme Q reductase, EC 1.6.5.2, 1.6.5.3, 1.6.5.9
   H+ + Nicotinamide adenine dinucleotide - reduced + Ubiquinone-8 -> Nicotinamide adenine dinucleotide + Ubiquinol-8  (cytosol)
   Genes: (Carnobacterium_maltaromaticum_S44_bc39__testmultiplegenomes.RAST.CDS.1096 or Carnobacterium_maltaromaticum_S44_bc39__testmultiplegenomes.RAST.CDS.1925 or Carnobacterium_maltaromaticum_S44_bc39__testmultiplegenomes.RAST.CDS.2727 or Carnobacterium_maltaromaticum_S44_bc39__testmultiplegenomes.RAST.CDS.911 or Carnobacterium_maltaromaticum_S44_bc39__testmultiplegenomes.RAST.CDS.1924 or Carnobacterium_maltaromaticum_S44_bc39__testmultiplegenomes.RAST.CDS.1097) or Carnobacterium_maltaromaticum_S44_bc39__testmultiplegenomes.RAST.CDS.3679
Subsystem: aerobic respiration I (cytochrome c)

1. acetyl CoA acetoin O acetyltransferase, EC 2.3.1.190
   Nicotinamide adenine dinucleotide + Coenzyme A + actn_R <-> H+ + Nicotinamide adenine dinucleotide - reduced + Acetyl-CoA + Acetaldehyde  (cytosol)
   Genes: Carnobacterium_maltaromaticum_S44_bc39__testmultiplegenomes.RAST.CDS.3271 or (Carnobacterium_maltaromaticum_S44_bc39__testmultiplegenomes.RAST.CDS.3269 or Carnobacterium_maltaromaticum_S44_bc39__testmultiplegenomes.RAST.CDS.3270)
Subsystem: acetoin degradation

1. RXN 3341c, EC 1.1.1.343, 1.1.1.44
   Nicotinamide adenine dinucleotide + 6-Phospho-D-gluconate -> CO2 + Nicotinamide adenine dinucleotide - reduced + D-Ribulose 5-phosphate  (cytosol)
   Genes: Carnobacterium_maltaromaticum_S44_bc39__testmultiplegenomes.RAST.CDS.705 or Carnobacterium_maltaromaticum_S44_bc39__testmultiplegenomes.RAST.CDS.2495 or Carnobacterium_maltaromaticum_S44_bc39__testmultiplegenomes.RAST.CDS.706
Subsystem: heterolactic fermentation

1. RXN 8243c
   Hydrogen peroxide + 6-Amino-2-oxohexanoate -> H2O + CO2 + 5-Aminopentanoate  (cytosol)
   Genes: unknown gene
Subsystem: L-lysine degradation VII

1. UDP 2 acetamido 2 6 dideoxy beta L talose 2 epimerase, EC 5.1.3.28
   UDP-2-acetamido-2,6-dideoxy-beta-L-talose <-> UDP-2-acetamido-2,6-dideoxy-L-galactose(2-)  (cytosol)
   Genes: Carnobacterium_maltaromaticum_S44_bc39__testmultiplegenomes.RAST.CDS.2882
Subsystem: UDP-N-acetyl-beta-L-fucosamine biosynthesis

1. R_rxn46184, EC 1.2.7.12
   H2O + 2 Oxidized ferredoxin + Formyl-methanofurans <-> H+ + CO2 + 2 Reduced ferredoxin + Methanofurans  (cytosol)
   Genes: Carnobacterium_maltaromaticum_S44_bc39__testmultiplegenomes.RAST.CDS.3081 or Carnobacterium_maltaromaticum_S44_bc39__testmultiplegenomes.RAST.CDS.3082
Subsystem: methanogenesis from H2 and CO2